One subsystem of mbry_add_from_modelseed_4.xml_model (xinlia/BuildGEM), a genome-scale metabolic model of Methylocystis bryophila: 44 reactions.
The model file names no subsystems; reactions are grouped by the subsystem or pathway that their identifiers have in BiGG, VMH, KEGG or MetaCyc, so a group may be only a fragment of its pathway.

- NADP + Myristoyl-ACP ⇌ NADPH + 2 H+ + (2E)-Tetradecenoyl-[acp] in the cytosol. Tetradecanoyl-[acyl-carrier protein]:malonyl-CoA C-acyltransferase(decarboxylating, oxoacyl- and enoyl-reducing and thioester-hydrolysing) (EC 1.3.1.10, 2.3.1.85), no gene assigned.
- NAD + Myristoyl-ACP ⇌ (2E)-Tetradecenoyl-[acp] + NADH + 2 H+ in the cytosol. Tetradecanoyl-[acyl-carrier protein]:malonyl-CoA C-acyltransferase(decarboxylating, oxoacyl- and enoyl-reducing) (EC 2.3.1.86, 1.3.1.9), no gene assigned.
- HMA ⇌ H2O + (2E)-Tetradecenoyl-[acp] in the cytosol. (3R)-3-Hydroxypalmitoyl-[acyl-carrier-protein] hydro-lyase (EC 2.3.1.86, 2.3.1.85, 4.2.1.59, 4.2.1.61), no gene assigned.
- H2CO3 + ATP + Acetyl-CoA ⇌ ADP + Phosphate + H+ + Malonyl-CoA in the cytosol. Acetyl-CoA:carbon-dioxide ligase (ADP-forming) (EC 6.4.1.2), no gene assigned.
- Malonyl-CoA + H+ + ACP → CoA + Malonyl-acyl-carrierprotein- in the cytosol. Malonyl-CoA:[acyl-carrier-protein] S-malonyltransferase (EC 2.3.1.39, 2.3.1.86, 2.3.1.85), no gene assigned.
- hexadecanoyl-acp + Malonyl-acyl-carrierprotein- + H+ → ACP + 3-Oxostearoyl-[acp] + CO2 in the cytosol. 3oxoacyl-acp synthase (c18:0) (EC 2.3.1.-, 2.3.1.41, 2.3.1.179), no gene assigned.
- NADPH + H+ + 3-Oxostearoyl-[acp] ⇌ NADP + 3-Hydroxystearoyl-[acp] in the cytosol. 3oxoacyl-acp reductase (c18:0) (EC 1.1.1.100), no gene assigned.
- 3-Hydroxystearoyl-[acp] ⇌ H2O + (2E)-Octadecenoyl-[acp] in the cytosol. 3hydroxyacyl-acp dehydratase (c18:0) (EC 4.2.1.-), no gene assigned.
- (2E)-Octadecenoyl-[acp] + NADH + H+ ⇌ Stearoyl-[acyl-carrier protein] + NAD in the cytosol. rxn07579 (EC 1.3.1.-, 1.3.1.9), no gene assigned.
- Decanoyl-ACP + Malonyl-acyl-carrierprotein- → 3-oxododecanoyl-acp + CO2 + ACP in the cytosol. Decanoyl-[acyl-carrier protein]:malonyl-[acyl-carrier-protein] C-acyltransferase (decarboxylating) (EC 2.3.1.86, 2.3.1.41, 2.3.1.179, 2.3.1.85, 2.3.1.180), no gene assigned.
- D-3-Hydroxydodecanoyl-[acp] + NADP ⇌ NADPH + 3-oxododecanoyl-acp in the cytosol. (3R)-3-Hydroxydodecanoyl-[acyl-carrier-protein]:NADP+ oxidoreductase (EC 2.3.1.86, 2.3.1.85, 1.1.1.100), no gene assigned.
- Dodecanoyl-ACP + Malonyl-acyl-carrierprotein- → 3-oxotetradecanoyl-acp + CO2 + ACP in the cytosol. dodecanoyl-[acyl-carrier-protein]:malonyl-[acyl-carrier-protein] C-acyltransferase (decarboxylating) (EC 2.3.1.86, 2.3.1.41, 2.3.1.179, 2.3.1.85, 2.3.1.180), no gene assigned.
- HMA + NADP ⇌ NADPH + 3-oxotetradecanoyl-acp in the cytosol. (3R)-3-Hydroxytetradecanoyl-[acyl-carrier-protein]:NADP+ oxidoreductase (EC 2.3.1.86, 2.3.1.85, 1.1.1.100), no gene assigned.
- Octanoyl-ACP + Malonyl-acyl-carrierprotein- → 3-oxodecanoyl-acp + CO2 + ACP in the cytosol. Octanoyl-[acyl-carrier protein]:malonyl-[acyl-carrier-protein] C-acyltransferase (decarboxylating) (EC 2.3.1.86, 2.3.1.41, 2.3.1.179, 2.3.1.85, 2.3.1.180), no gene assigned.
- (R)-3-Hydroxydecanoyl-[acyl-carrier protein] + NADP ⇌ NADPH + H+ + 3-oxodecanoyl-acp in the cytosol. (3R)-3-Hydroxydecanoyl-[acyl-carrier-protein]:NADP+ oxidoreductase (EC 2.3.1.86, 2.3.1.85, 1.1.1.100), no gene assigned.
- Acetyl-CoA + Malonyl-acyl-carrierprotein- → CoA + CO2 + Acetoacetyl-ACP in the cytosol. FabH (EC 2.3.1.180), no gene assigned.
- NADP + (R)-3-Hydroxybutanoyl-[acyl-carrier protein] ⇌ Acetoacetyl-ACP + NADPH in the cytosol. (3R)-3-Hydroxybutanoyl-[acyl-carrier protein]:NADP+ oxidoreductase (EC 2.3.1.86, 2.3.1.85, 1.1.1.100), no gene assigned.
- Hexanoyl-ACP + H+ + Malonyl-acyl-carrierprotein- → 3-oxooctanoyl-acp + CO2 + ACP in the cytosol. hexanoyl-[acyl-carrier protein]:malonyl-[acyl-carrier-protein] C-acyltransferase (decarboxylating) (EC 2.3.1.86, 2.3.1.41, 2.3.1.179, 2.3.1.85, 2.3.1.180), no gene assigned.
- (R)-3-Hydroxyoctanoyl-[acyl-carrier protein] + NADP ⇌ NADPH + H+ + 3-oxooctanoyl-acp in the cytosol. (3R)-3-Hydroxyoctanoyl-[acyl-carrier-protein]:NADP+ oxidoreductase (EC 2.3.1.86, 2.3.1.85, 1.1.1.100), no gene assigned.
- Acetyl-ACP + Malonyl-acyl-carrierprotein- → CO2 + Acetoacetyl-ACP + ACP in the cytosol. Acyl-[acyl-carrier-protein]:malonyl-[acyl-carrier-protein] C-acyltransferase (decarboxylating) (EC 2.3.1.86, 2.3.1.41, 2.3.1.179, 2.3.1.85, 2.3.1.180), no gene assigned.
- Butyryl-ACP + Malonyl-acyl-carrierprotein- → 3-Oxohexanoyl-[acp] + CO2 + ACP in the cytosol. butyryl-[acyl-carrier protein]:malonyl-[acyl-carrier-protein] C-acyltransferase (decarboxylating) (EC 2.3.1.86, 2.3.1.41, 2.3.1.179, 2.3.1.85, 2.3.1.180), no gene assigned.
- D-3-Hydroxyhexanoyl-[acp] + NADP ⇌ NADPH + 3-Oxohexanoyl-[acp] in the cytosol. (3R)-3-Hydroxyhexanoyl-[acyl-carrier-protein]:NADP+ oxidoreductase (EC 2.3.1.86, 2.3.1.85, 1.1.1.100), no gene assigned.
- Myristoyl-ACP + Malonyl-acyl-carrierprotein- → 3-oxohexadecanoyl-acp + CO2 + ACP in the cytosol. Tetradecanoyl-[acyl-carrier protein]:malonyl-[acyl-carrier-protein] C-acyltransferase (decarboxylating) (EC 2.3.1.86, 2.3.1.41, 2.3.1.179, 2.3.1.85, 2.3.1.180), no gene assigned.
- R-3-hydroxypalmitoyl-acyl-carrierprotein- + NADP + 2 H+ ⇌ NADPH + 3-oxohexadecanoyl-acp in the cytosol. (3R)-3-Hydroxypalmitoyl-[acyl-carrier-protein]:NADP+ oxidoreductase (EC 2.3.1.86, 2.3.1.85, 1.1.1.100), no gene assigned.
- NAD + hexadecanoyl-acp ⇌ (2E)-Hexadecenoyl-[acp] + NADH + H+ in the cytosol. Hexadecanoyl-[acyl-carrier protein]:malonyl-CoA C-acyltransferase(decarboxylating, oxoacyl- and enoyl-reducing) (EC 2.3.1.86, 1.3.1.9), no gene assigned.
- NADP + hexadecanoyl-acp ⇌ NADPH + H+ + (2E)-Hexadecenoyl-[acp] in the cytosol. Hexadecanoyl-[acyl-carrier protein:malonyl-CoA C-acyltransferase(decarboxylating, oxoacyl- and enoyl-reducing and thioester-hydrolysing) (EC 1.3.1.10, 2.3.1.85), no gene assigned.
- 2 H+ + R-3-hydroxypalmitoyl-acyl-carrierprotein- ⇌ H2O + (2E)-Hexadecenoyl-[acp] in the cytosol. (3R)-3-Hydroxypalmitoyl-[acyl-carrier-protein] hydro-lyase (EC 2.3.1.86, 2.3.1.85, 4.2.1.61), no gene assigned.
- NAD + Dodecanoyl-ACP ⇌ (2E)-Dodecenoyl-[acp] + NADH + 2 H+ in the cytosol. Dodecanoyl-[acyl-carrier protein]:malonyl-CoA C-acyltransferase(decarboxylating, oxoacyl- and enoyl-reducing) (EC 2.3.1.86, 1.3.1.9), no gene assigned.
- NADP + Dodecanoyl-ACP ⇌ NADPH + 2 H+ + (2E)-Dodecenoyl-[acp] in the cytosol. Dodecanoyl-[acyl-carrier protein]: malonyl-CoA C-acyltransferase(decarboxylating, oxoacyl- and enoyl-reducing and thioester-hydrolysing) (EC 1.3.1.10, 2.3.1.86, 2.3.1.85, 1.3.1.39), no gene assigned.
- D-3-Hydroxydodecanoyl-[acp] ⇌ H2O + (2E)-Dodecenoyl-[acp] in the cytosol. (3R)-3-Hydroxybutanoyl-[acyl-carrier-protein] hydro-lyase (EC 2.3.1.86, 4.2.1.59, 4.2.1.61, 4.2.1.58, 4.2.1.60, 2.3.1.85), no gene assigned.
- NAD + Hexanoyl-ACP ⇌ (2E)-Hexenoyl-[acp] + NADH + H+ in the cytosol. Hexanoyl-[acyl-carrier protein]:malonyl-CoA C-acyltransferase(decarboxylating, oxoacyl- and enoyl-reducing) (EC 2.3.1.86, 1.3.1.9), no gene assigned.
- NADP + Hexanoyl-ACP ⇌ NADPH + H+ + (2E)-Hexenoyl-[acp] in the cytosol. Hexanoyl-[acyl-carrier protein]:oxoacyl- and enoyl-reducing and thioester-hydrolysing) (EC 1.3.1.10, 2.3.1.85, 1.3.1.39), no gene assigned.
- D-3-Hydroxyhexanoyl-[acp] ⇌ H2O + (2E)-Hexenoyl-[acp] in the cytosol. (3R)-3-Hydroxybutanoyl-[acyl-carrier-protein] hydro-lyase (EC 2.3.1.86, 2.3.1.85, 4.2.1.59, 4.2.1.58), no gene assigned.
- (R)-3-Hydroxydecanoyl-[acyl-carrier protein] ⇌ H2O + H+ + (2E)-Decenoyl-[acp] in the cytosol. (3R)-3-Hydroxybutanoyl-[acyl-carrier-protein] hydro-lyase (EC 2.3.1.86, 4.2.1.61, 4.2.1.58, 4.2.1.60, 2.3.1.85), no gene assigned.
- NAD + Decanoyl-ACP ⇌ (2E)-Decenoyl-[acp] + NADH + 2 H+ in the cytosol. Decanoyl-[acyl-carrier protein]:malonyl-CoA C-acyltransferase(decarboxylating, oxoacyl- and enoyl-reducing) (EC 2.3.1.86, 1.3.1.9), no gene assigned.
- NADP + Decanoyl-ACP ⇌ NADPH + 2 H+ + (2E)-Decenoyl-[acp] in the cytosol. Decanoyl-[acyl-carrier protein]:malonyl-CoA C-acyltransferase(decarboxylating, oxoacyl- and enoyl-reducing and thioester-hydrolysing) (EC 1.3.1.10, 2.3.1.85), no gene assigned.
- (2E)-Decenoyl-[acp] ⇌ cis-3-Decenoyl-[acyl-carrier protein] in the cytosol. decenoyl-[acyl-carrier-protein] delta2-trans-delta3-cis-isomerase (EC 5.3.3.14), no gene assigned.
- NADP + Butyryl-ACP ⇌ NADPH + 2 H+ + But-2-enoyl-[acyl-carrier protein] in the cytosol. Butyryl-[acyl-carrier protein]:malonyl-CoA C-acyltransferase(decarboxylating, oxoacyl- and enoyl-reducing and thioester-hydrolysing) (EC 1.3.1.10), no gene assigned.
- (R)-3-Hydroxybutanoyl-[acyl-carrier protein] ⇌ H2O + But-2-enoyl-[acyl-carrier protein] in the cytosol. (3R)-3-Hydroxybutanoyl-[acyl-carrier-protein] hydro-lyase (EC 4.2.1.58), no gene assigned.
- NAD + Butyryl-ACP ⇌ But-2-enoyl-[acyl-carrier protein] + NADH + 2 H+ in the cytosol. Butyryl-[acyl-carrier protein]:malonyl-CoA C-acyltransferase(decarboxylating, oxoacyl- and enoyl-reducing) (EC 2.3.1.86, 1.3.1.9), no gene assigned.
- NADP + Octanoyl-ACP ⇌ NADPH + H+ + (2E)-Octenoyl-[acp] in the cytosol. Octanoyl-[acyl-carrier protein]:malonyl-CoA C-acyltransferase(decarboxylating, oxoacyl- and enoyl-reducing and thioester-hydrolysing) (EC 1.3.1.10, 2.3.1.85, 1.3.1.39), no gene assigned.
- NAD + Octanoyl-ACP ⇌ (2E)-Octenoyl-[acp] + NADH + H+ in the cytosol. Octanoyl-[acyl-carrier protein]:malonyl-CoA C-acyltransferase(decarboxylating, oxoacyl- and enoyl-reducing) (EC 2.3.1.86, 1.3.1.9), no gene assigned.
- (R)-3-Hydroxyoctanoyl-[acyl-carrier protein] ⇌ H2O + (2E)-Octenoyl-[acp] in the cytosol. (3R)-3-Hydroxybutanoyl-[acyl-carrier-protein] hydro-lyase (EC 2.3.1.86, 4.2.1.59, 4.2.1.61, 4.2.1.58, 2.3.1.85), no gene assigned.
- Palmitate + ATP + CoA → Palmitoyl-CoA + PPi + AMP + H+ in the cytosol. Palmitate:CoA ligase (AMP-forming) (EC 6.2.1.3), no gene assigned.

Subsystem: Fatty acid biosynthesis